AGORA2 Helicobacter pylori Hp P 13: Folate metabolism
Organism: Helicobacter pylori Hp P 13
25 reactions and 22 genes.
Reactions are grouped by the subsystem they have in other AGORA2 strains.

reaction | equation | compartment | EC | gene rule | PMID
4-amino-4-deoxychorismate synthase | chorismate + L-glutamine -> 4-amino-4-deoxychorismate + L-glutamate | cytoplasm | 2.6.1.85 | 992079.3.1512_21.peg or 992079.3.414_22.peg or 992079.3.415_22.peg | -
4-aminobenzoate synthase | 4-amino-4-deoxychorismate -> 4-Aminobenzoate + H+ + Pyruvate | cytoplasm | 4.1.3.38 | 992079.3.414_22.peg or 992079.3.415_22.peg | -
dihydropteroate synthase | 2-Amino-4-hydroxy-6-hydroxymethyl-7,8-dihydropteridine + 4-Aminobenzoate -> Dihydropteroate + H2O | cytoplasm | 2.5.1.15 | DV49_RS09625 or WP_000636068.1 or WP_000570881.1 | -
dihydrofolate synthase | ATP + Dihydropteroate + L-glutamate -> ADP + 7,8-Dihydrofolate + H+ + phosphate | cytoplasm | 6.3.2.12 | 992079.3.38_11_19.peg | -
dihydrofolate reductase | 7,8-Dihydrofolate + NADP+ <-> Folate + NADPH | cytoplasm | 1.5.1.3 | DV49_RS09625 | -
Dihydrofolate Reductase | 7,8-Dihydrofolate + H+ + NADPH <-> NADP+ + 5,6,7,8-Tetrahydrofolate | cytoplasm | 1.5.1.3 | 992079.3.1459_13.peg | -
5-Formyltetrahydrofolate:L-glutamate N-formiminotransferase | 5-formyltetrahydrofolate(2-) + L-glutamate <-> H+ + N-Formyl-L-glutamate + 5,6,7,8-Tetrahydrofolate | cytoplasm | - | WP_001223440.1 or DV49_RS09155 | -
TetrahydrofolateL-glutamate gamma-ligase (ADP-forming) | ATP + L-glutamate + 5,6,7,8-Tetrahydrofolate -> ADP + H+ + phosphate + Tetrahydrofolyl-[Glu](2) | cytoplasm | 6.3.2.17 | 992079.3.38_11_19.peg | -
Glutamate formiminotransferase (EC 2.1.2.5) @ Glutamate formyltransferase | 5-Formiminotetrahydrofolate + L-glutamate <-> N-Formimidoyl-L-glutamate + H+ + 5,6,7,8-Tetrahydrofolate | cytoplasm | 2.1.2.5 | DV49_RS09155 or WP_001223440.1 | -
dihydropteroate synthase | 2-Amino-4-hydroxy-6-hydroxymethyl-7,8-dihydropteridine diphosphate + 4-Aminobenzoate -> Dihydropteroate + Diphosphate | cytoplasm | 2.5.1.15 | 992079.3.1459_13.peg | -
Folylpolyglutamate Synthetase (10Fthf) | 10-Formyltetrahydrofolate + ATP + 4 L-glutamate -> 10-formyltetrahydrofolate-[Glu](5) + ADP + 3 H2O + H+ + phosphate | cytoplasm | 6.3.2.17 | (DV49_RS03200 or WP_000797904.1) and DV49_RS03200 | -
Meso-diaminopimelate D-dehydrogenase | meso-2,6-Diaminoheptanedioate + H2O + NADP+ <-> H+ + L-2-Amino-6-oxopimelate + NADPH + Ammonium | cytoplasm | 1.4.1.16 | 992079.3.409.peg | -
Dihydroneopterin triphosphate pyrophosphatase | 7,8-dihydroneopterin 3-triphosphate(4-) + H2O -> Dihydroneopterin monophosphate + H+ + Diphosphate | cytoplasm | 3.6.1.- | - | -
Dihydroneopterin monophosphate dephosphorylase | Dihydroneopterin monophosphate + H2O -> Dihydroneopterin + phosphate | cytoplasm | 3.6.1.- | - | -
dihydroneopterin aldolase | Dihydroneopterin -> 2-Amino-4-hydroxy-6-hydroxymethyl-7,8-dihydropteridine + glycolaldehyde | cytoplasm | 4.1.2.25 | 992079.3.1084_7.peg or 992079.3.1701_7.peg | -
2-amino-4-hydroxy-6-hydroxymethyldihydropteridine diphosphokinase | 2-Amino-4-hydroxy-6-hydroxymethyl-7,8-dihydropteridine + ATP -> 2-Amino-4-hydroxy-6-hydroxymethyl-7,8-dihydropteridine diphosphate + AMP + H+ | cytoplasm | 2.7.6.3 | 992079.3.531.peg | -
5-Formethyltetrahydrofolate Cyclo-Ligase | 5-formyltetrahydrofolate(2-) + ATP -> ADP + 5,10-Methenyltetrahydrofolate + phosphate | cytoplasm | 6.3.3.2 | WP_000816521.1 or DV49_RS07685 | -
Methenyltetrahydrofolate Cyclohydrolase | H2O + 5,10-Methenyltetrahydrofolate <-> 10-Formyltetrahydrofolate + H+ | cytoplasm | 3.5.4.9 | DV49_RS06780 and DV49_RS06780 | -
formyltetrahydrofolate deformylase | 10-Formyltetrahydrofolate + H2O -> Formate + H+ + 5,6,7,8-Tetrahydrofolate | cytoplasm | 3.5.1.10 | WP_001899849.1 or DV49_RS10320 | -
Methylenetetrahydrofolate Dehydrogenase (NADP) | 5,10-Methylenetetrahydrofolate + NADP+ <-> 5,10-Methenyltetrahydrofolate + NADPH | cytoplasm | 1.5.1.5 | DV49_RS06780 and DV49_RS06780 | -
GTP 7, 8-8, 9-Dihydrolase | GTP + H2O -> Formamidopyrimidine nucleoside triphosphate | cytoplasm | 3.5.4.16 | DV49_RS08490 | -
Formamidopyrimidine Nucleoside Triphosphate 7, 8-8, 9-Dihydrolase | Formamidopyrimidine nucleoside triphosphate + H2O -> 2,5-Diaminopyrimidine nucleoside triphosphate + Formate + H+ | cytoplasm | 3.5.4.16 | DV49_RS08490 | -
GTP 7, 8-8, 9-Dihydrolase | 2,5-Diaminopyrimidine nucleoside triphosphate -> 2,5-Diamino-6-(5-triphosphoryl-3,4-trihydroxy-2-oxopentyl)- amino-4-oxopyrimidine | cytoplasm | 3.5.4.16 | DV49_RS08490 | -
2-Amino-4-Hydroxy-6- (Erythro-1, 2, 3-Trihydroxypropyl) Dihydropteridine Triphosphate 7, 8-8, 9-Dihydrolase | 7,8-dihydroneopterin 3-triphosphate(4-) + H2O -> 2,5-Diamino-6-(5-triphosphoryl-3,4-trihydroxy-2-oxopentyl)- amino-4-oxopyrimidine | cytoplasm | 3.5.4.16 | DV49_RS08490 | -
5-Methyltetrahydrofolate:NAD+ Oxidoreductase / Ec:1.5.1.20 | 5-Methyltetrahydrofolate + NAD+ <-> 2 H+ + 5,10-Methylenetetrahydrofolate + NADH | cytoplasm | 1.5.1.20 | - | -